Pathway: Two-component system - Klebsiella sp. PCX
KEGG pathway klx02020
Organism: Klebsiella sp. PCX (Prokaryotes > Bacteria > Enterobacteria > Klebsiella)
The steps and any description are KEGG's general ones. This genome's genes are matched to them by orthology.
Only part of this genome's gene assignments is listed here.
Class: Environmental Information Processing > Signal transduction

Interactions and regulation (reference wiring, genes placed by orthology)
* Key: -> activation, -| inhibition, => induced expression, =| repressed expression, --- binding, -+- dissociation, ..> indirect effect, -/- lost interaction, ... state change.
* Orthophosphate is linked to phoR (relation type not given)
* phoR -> phoB (phosphorylation)
* phoB => phoA
* Nitrate/Nitrite is linked to narX (relation type not given)
* narX -> narL (phosphorylation)
* narL =| frdA; frdB; frdC; frdD
* narL => GQR96_12895 [narG]/GQR96_14690 [narG]; narH; narI; fdnG; fdxH; fdnI
* Magnesium cation is linked to phoQ (relation type not given)
* phoQ -> phoP (phosphorylation)
* Polymyxin B is linked to phoQ (relation type not given)
* Potassium cation is linked to envZ (relation type not given)
* envZ -> ompR (phosphorylation)
* ompR => ompK36; ompK35
* D-Glucose 6-phosphate is linked to GQR96_06800 [uhpC]/GQR96_24455 [uhpC] (relation type not given)
* rstB -> rstA (phosphorylation)
* creC -> creB (phosphorylation)
* mzrA -> envZ
* D-Glucose is linked to the complex of rcsC + rcsF (relation type not given)
* the complex of rcsC + rcsF -> rcsD (phosphorylation)
* rcsD -> the complex of rcsA + rcsB (phosphorylation)
* sdiA -> uvrY
* csrA => barA
* barA -> uvrY (phosphorylation)
* baeS -> baeR (phosphorylation)
* baeR => GQR96_16575 [mdtD]; acrD
* baeR =| GQR96_16560 [mdtA]; GQR96_16565 [mdtB]; mdtC
* pmrA => arnB
* L-Noradrenaline/L-Adrenaline -> qseC
* qseC -> qseB (phosphorylation)
* Ubiquinone/Menaquinone/2-Demethylmenaquinone -| arcB
* kdpE => kdpA; kdpB; kdpC; kdpF
* tctD => GQR96_17270 [tctA]; GQR96_17265 [tctB]; GQR96_17260 [tctC]
* glnD -> glnB
* glnB -> glnL
* glnL -> glnG (phosphorylation)
* glnG => glnA
* Nitrogen is linked to glnL (relation type not given)
* zraR => zraP
* L-Noradrenaline/L-Adrenaline is linked to qseC (relation type not given)
* dcuR => dcuB
* btsR => GQR96_03020 [btsT]

Genes
* frdA (GQR96_01960): succinate dehydrogenase flavoprotein subunit [K00244; EC 1.3.5.1]
* frdB (GQR96_01955): succinate dehydrogenase iron-sulfur subunit [K00245; EC 1.3.5.1]
* frdC (GQR96_01950): succinate dehydrogenase subunit C [K00246]
* frdD (GQR96_01945): succinate dehydrogenase subunit D [K00247]
* GQR96_12895: nitrate reductase subunit alpha [K00370; EC 1.7.5.1, 1.7.99.-]
* GQR96_14690: nitrate reductase subunit alpha [K00370; EC 1.7.5.1, 1.7.99.-]
* narH (GQR96_12900): (GenBank) nitrate reductase subunit beta [K00371; EC 1.7.5.1, 1.7.99.-]
* narH (GQR96_14685): (GenBank) nitrate reductase subunit beta [K00371; EC 1.7.5.1, 1.7.99.-]
* narI (GQR96_12910): (GenBank) respiratory nitrate reductase subunit gamma [K00374; EC 1.7.5.1, 1.7.99.-]
* narI (GQR96_14675): (GenBank) respiratory nitrate reductase subunit gamma [K00374; EC 1.7.5.1, 1.7.99.-]
* cydX (GQR96_07375): cytochrome bd-I ubiquinol oxidase subunit X [K00424; EC 7.1.1.7]
* cydB (GQR96_07370): cytochrome bd ubiquinol oxidase subunit II [K00426; EC 7.1.1.7]
* cydB (GQR96_09505): cytochrome bd ubiquinol oxidase subunit II [K00426; EC 7.1.1.7]
* cydB (GQR96_13160): cytochrome bd ubiquinol oxidase subunit II [K00426; EC 7.1.1.7]
* glnD (GQR96_04385): [protein-PII] uridylyltransferase [K00990; EC 2.7.7.59]
* phoA (GQR96_05130): alkaline phosphatase [K01077; EC 3.1.3.1]
* glsB (GQR96_11720): glutaminase [K01425; EC 3.5.1.2]
* kdpF (GQR96_07270): potassium-transporting ATPase KdpF subunit [K01545]
* kdpA (GQR96_07265): potassium-transporting ATPase potassium-binding subunit [K01546]
* kdpB (GQR96_07260): potassium-transporting ATPase ATP-binding subunit [K01547; EC 7.2.2.6]
* kdpC (GQR96_07255): potassium-transporting ATPase KdpC subunit [K01548]
* citF (GQR96_03650): citrate lyase subunit alpha / citrate CoA-transferase [K01643; EC 2.8.3.10]
* citE (GQR96_03645): citrate lyase subunit beta / citryl-CoA lyase [K01644; EC 4.1.3.34]
* citD (GQR96_03640): citrate lyase subunit gamma (acyl carrier protein) [K01646]
* wecB (GQR96_00685): UDP-N-acetylglucosamine 2-epimerase (non-hydrolysing) [K01791; EC 5.1.3.14]
* citC (GQR96_03635): [citrate (pro-3S)-lyase] ligase [K01910; EC 6.2.1.22]
* glnA (GQR96_00160): glutamine synthetase [K01915; EC 6.3.1.2]
* GQR96_16480: polysaccharide export protein [K01991]
* pstS (GQR96_24710): (GenBank) phosphate ABC transporter substrate-binding protein PstS [K02040]
* dnaA (GQR96_24615): chromosomal replication initiator protein [K02313]
* nifA (GQR96_16270): Nif-specific regulatory protein [K02584]
* rpoN (GQR96_22105): RNA polymerase sigma-54 factor [K03092]
* csrA (GQR96_18985): carbon storage regulator [K03563]
* glnB (GQR96_18305): nitrogen regulatory protein P-II 1 [K04751]
* degP (GQR96_04365): serine protease Do [K04771; EC 3.4.21.107]
* citX (GQR96_03745): holo-ACP synthase [K05964; EC 2.7.7.61]
* citG (GQR96_03655): triphosphoribosyl-dephospho-CoA synthase [K05966; EC 2.4.2.52]
* rcsF (GQR96_04535): RcsF protein [K06080]
* uraH (GQR96_06050): (GenBank) hydroxyisourate hydrolase [K07127; EC 3.5.2.17]
* uraH (GQR96_11865): (GenBank) hydroxyisourate hydrolase [K07127; EC 3.5.2.17]
* msrP (GQR96_22385): methionine sulfoxide reductase catalytic subunit [K07147; EC 1.8.-.-]
* GQR96_01585: fimbrial biogenesis outer membrane usher protein [K07347]
* GQR96_01895: fimbrial biogenesis outer membrane usher protein [K07347]
* GQR96_12115: fimbrial biogenesis outer membrane usher protein [K07347]
* GQR96_18775: fimbrial biogenesis outer membrane usher protein [K07347]
* mrkC (GQR96_20200): (GenBank) type 3 fimbria usher protein MrkC [K07347]
* GQR96_20240: fimbrial biogenesis outer membrane usher protein [K07347]
* GQR96_20290: fimbrial biogenesis usher protein [K07347]
* phoR (GQR96_05200): two-component system, OmpR family, phosphate regulon sensor histidine kinase PhoR [K07636; EC 2.7.13.3]
* phoQ (GQR96_09390): two-component system, OmpR family, sensor histidine kinase PhoQ [K07637; EC 2.7.13.3]
* envZ (GQR96_22970): two-component system, OmpR family, osmolarity sensor histidine kinase EnvZ [K07638; EC 2.7.13.3]
* rstB (GQR96_11070): two-component system, OmpR family, sensor histidine kinase RstB [K07639; EC 2.7.13.3]
* cpxA (GQR96_00380): two-component system, OmpR family, sensor histidine kinase CpxA [K07640; EC 2.7.13.3]
* creC (GQR96_03450): two-component system, OmpR family, sensor histidine kinase CreC [K07641; EC 2.7.13.3]
* baeS (GQR96_16580): two-component system, OmpR family, sensor histidine kinase BaeS [K07642; EC 2.7.13.3]
* qseC (GQR96_21220): two-component system, OmpR family, sensor histidine kinase QseC [K07645; EC 2.7.13.3]
* arcB (GQR96_22140): two-component system, OmpR family, aerobic respiration control sensor histidine kinase ArcB [K07648; EC 2.7.13.3]
* phoB (GQR96_05195): two-component system, OmpR family, phosphate regulon response regulator PhoB [K07657]
* ompR (GQR96_22975): two-component system, OmpR family, phosphate regulon response regulator OmpR [K07659]
* phoP (GQR96_09395): two-component system, OmpR family, response regulator PhoP [K07660]
* rstA (GQR96_11080): two-component system, OmpR family, response regulator RstA [K07661]
* creB (GQR96_03445): two-component system, OmpR family, catabolic regulation response regulator CreB [K07663]
* baeR (GQR96_16585): two-component system, OmpR family, response regulator BaeR [K07664]
* qseB (GQR96_21215): two-component system, OmpR family, response regulator QseB [K07666]
* kdpE (GQR96_07245): two-component system, OmpR family, KDP operon response regulator KdpE [K07667]
* narX (GQR96_14700): two-component system, NarL family, nitrate/nitrite sensor histidine kinase NarX [K07673; EC 2.7.13.3]
* rcsD (GQR96_17145): two-component system, NarL family, sensor histidine kinase RcsD [K07676; EC 2.7.13.3]
* rcsC (GQR96_17155): two-component system, NarL family, capsular synthesis sensor histidine kinase RcsC [K07677; EC 2.7.13.3]
* barA (GQR96_19495): two-component system, NarL family, sensor histidine kinase BarA [K07678; EC 2.7.13.3]
* narL (GQR96_14705): two-component system, NarL family, nitrate/nitrite response regulator NarL [K07684]
* rcsB (GQR96_17150): two-component system, NarL family, captular synthesis response regulator RcsB [K07687]
* uvrY (GQR96_15880): two-component system, NarL family, invasion response regulator UvrY [K07689]
* evgA (GQR96_21435): two-component system, NarL family, response regulator EvgA [K07690]
* dcuR (GQR96_11230): two-component system, CitB family, response regulator DcuR [K07703]
* dcuR (GQR96_15440): two-component system, CitB family, response regulator DcuR [K07703]
* glnL (GQR96_00155): two-component system, NtrC family, nitrogen regulation sensor histidine kinase GlnL [K07708; EC 2.7.13.3]
* glnG (GQR96_00150): two-component system, NtrC family, nitrogen regulation response regulator GlnG [K07712]
* zraR (GQR96_01180): two-component system, NtrC family, response regulator HydG [K07713]
* glrR (GQR96_18310): two-component system, NtrC family, response regulator GlrR [K07715]
* pmrA (GQR96_07705): two-component system, OmpR family, response regulator BasR [K07771]
* tctD (GQR96_17255): two-component system, OmpR family, response regulator TctD [K07774]
* rcsA (GQR96_15925): LuxR family transcriptional regulator, capsular biosynthesis positive transcription factor [K07781]
* sdiA (GQR96_15890): LuxR family transcriptional regulator, quorum-sensing system regulator SdiA [K07782]
* GQR96_06800: MFS transporter [K07783]
* GQR96_24455: MFS transporter [K07783]
* uhpT (GQR96_24450): (GenBank) hexose-6-phosphate:phosphate antiporter [K07784]
* GQR96_02740: CusA\/CzcA family heavy metal efflux RND transporter [K07787]
* GQR96_16565: MdtB\/MuxB family multidrug efflux RND transporter permease subunit [K07788]
* mdtC (GQR96_16570): (GenBank) multidrug efflux RND transporter permease subunit MdtC [K07789]
* dcuB (GQR96_01085): (GenBank) anaerobic C4-dicarboxylate transporter DcuB [K07792]
* GQR96_17270: tripartite tricarboxylate transporter permease [K07793]
* GQR96_17265: tripartite tricarboxylate transporter TctB family protein [K07794]
* GQR96_17260: tripartite tricarboxylate transporter substrate binding protein [K07795]
* GQR96_02755: efflux transporter outer membrane subunit [K07796]
* GQR96_02745: efflux RND transporter periplasmic adaptor subunit [K07798]
* GQR96_16560: MdtA\/MuxA family multidrug efflux RND transporter periplasmic adaptor subunit [K07799]
* zraP (GQR96_01170): zinc resistance-associated protein [K07803]
* arnB (GQR96_23320): UDP-4-amino-4-deoxy-L-arabinose-oxoglutarate aminotransferase [K07806; EC 2.6.1.87]
* cusF (GQR96_02750): Cu(I)/Ag(I) efflux system periplasmic protein CusF [K07810]
* oxlT (GQR96_12195): (GenBank) oxalate\/formate MFS antiporter [K08177]
* GQR96_23640: MFS transporter [K08177]
* fdnG (GQR96_12830): (GenBank) formate dehydrogenase-N subunit alpha [K08348; EC 1.17.5.3]
* fdxH (GQR96_12825): (GenBank) formate dehydrogenase subunit beta [K08349]
* fdnI (GQR96_12820): (GenBank) formate dehydrogenase-N subunit gamma [K08350]
* ompK36 (GQR96_17140): (GenBank) porin OmpK36 [K09475]
* ompK35 (GQR96_08470): (GenBank) porin OmpK35 [K09476]
* GQR96_07070: amino acid ABC transporter substrate-binding protein [K10001]
* gltK (GQR96_07060): (GenBank) glutamate\/aspartate ABC transporter permease GltK [K10002]
* GQR96_07065: amino acid ABC transporter permease [K10003]
* GQR96_07055: amino acid ABC transporter ATP-binding protein [K10004; EC 7.4.2.1]
* crp (GQR96_22815): CRP/FNR family transcriptional regulator, cyclic AMP receptor protein [K10914]
* GQR96_23505: dicarboxylate\/amino acid:cation symporter [K11103]
* GQR96_21015: TRAP transporter substrate-binding protein [K11688]
* GQR96_21020: TRAP transporter small permease [K11689]
* GQR96_21025: TRAP transporter large permease subunit [K11690]
* tolC (GQR96_21260): (GenBank) outer membrane channel protein TolC [K12340]
* GQR96_16470: polysaccharide biosynthesis tyrosine autokinase [K16692; EC 2.7.10.3]
* msrQ (GQR96_22390): methionine sulfoxide reductase heme-binding subunit [K17247]
* acrD (GQR96_17940): (GenBank) multidrug efflux RND transporter permease AcrD [K18324]
* GQR96_16575: MFS transporter [K18326]
* GQR96_01465: TonB-dependent siderophore receptor [K19611]
* fepA (GQR96_06665): (GenBank) siderophore enterobactin receptor FepA [K19611]
* GQR96_10020: TonB-dependent siderophore receptor [K19611]
* GQR96_03020: carbon starvation protein A [K23676]
* GQR96_16475: protein tyrosine phosphatase [K25307; EC 3.1.3.48]
* mzrA (GQR96_21660): modulator protein MzrA [K25864]
* btsR (GQR96_16755): two-component system, LytTR family, low-concentration pyruvate response regulator [K27883]
